A KEGG organism pathway
Organism: Pelagovum pacificum (Prokaryotes > Bacteria > Alphaproteobacteria > Pelagovum)
The steps and any description are KEGG's general ones. This genome's genes are matched to them by orthology.

## Reaction sequence 1
1. D-Fructose 6-phosphate => D-Glucosamine 6-phosphate. L-Glutamine + D-Fructose 6-phosphate <=> L-Glutamate + D-Glucosamine 6-phosphate (R00768, EC 2.6.1.16). Catalysed by glutamine---fructose-6-phosphate transaminase (isomerizing): glmS (I8N54_06240), I8N54_13260.
2. D-Glucosamine 6-phosphate => alpha-D-Glucosamine 1-phosphate. alpha-D-Glucosamine 1-phosphate <=> D-Glucosamine 6-phosphate (R02060, EC 5.4.2.10). Catalysed by phosphoglucosamine mutase: I8N54_03865.
3. alpha-D-Glucosamine 1-phosphate => N-Acetyl-alpha-D-glucosamine 1-phosphate. Acetyl-CoA + alpha-D-Glucosamine 1-phosphate <=> CoA + N-Acetyl-alpha-D-glucosamine 1-phosphate (R05332, EC 2.3.1.157). Catalysed by bifunctional UDP-N-acetylglucosamine pyrophosphorylase / glucosamine-1-phosphate N-acetyltransferase: glmU (I8N54_06245).
4. N-Acetyl-alpha-D-glucosamine 1-phosphate => UDP-N-acetyl-alpha-D-glucosamine. UTP + N-Acetyl-alpha-D-glucosamine 1-phosphate <=> Diphosphate + UDP-N-acetyl-alpha-D-glucosamine (R00416, EC 2.7.7.23). Catalysed by bifunctional UDP-N-acetylglucosamine pyrophosphorylase / glucosamine-1-phosphate N-acetyltransferase: glmU.
5. UDP-N-acetyl-alpha-D-glucosamine => UDP-N-acetyl-3-(1-carboxyvinyl)-D-glucosamine. Phosphoenolpyruvate + UDP-N-acetyl-alpha-D-glucosamine <=> UDP-N-acetyl-3-(1-carboxyvinyl)-D-glucosamine + Orthophosphate (R00660, EC 2.5.1.7). Catalysed by UDP-N-acetylglucosamine 1-carboxyvinyltransferase: murA (I8N54_05190).
6. UDP-N-acetyl-3-(1-carboxyvinyl)-D-glucosamine => UDP-N-acetylmuramate. UDP-N-acetylmuramate + NAD+ <=> UDP-N-acetyl-3-(1-carboxyvinyl)-D-glucosamine + NADH + H+ (R03191, EC 1.3.1.98). Catalysed by UDP-N-acetylmuramate dehydrogenase: murB (I8N54_13680). Alternatively: UDP-N-acetylmuramate + NADP+ <=> UDP-N-acetyl-3-(1-carboxyvinyl)-D-glucosamine + NADPH + H+ (R03192, EC 1.3.1.98). Catalysed by UDP-N-acetylmuramate dehydrogenase: murB.

## Reaction sequence 2
1. alpha-D-Glucose => alpha-D-Glucose 6-phosphate. ATP + alpha-D-Glucose <=> ADP + alpha-D-Glucose 6-phosphate (R01786, EC 2.7.1.2). Catalysed by glucokinase: I8N54_09885.
2. alpha-D-Glucose 6-phosphate => D-Glucose 1-phosphate. D-Glucose 1-phosphate <=> alpha-D-Glucose 6-phosphate (R00959, EC 5.4.2.2). Catalysed by phosphoglucomutase: I8N54_13890.
3. D-Glucose 1-phosphate => UDP-glucose. UTP + D-Glucose 1-phosphate <=> Diphosphate + UDP-glucose (R00289, EC 2.7.7.9). Catalysed by UTP--glucose-1-phosphate uridylyltransferase: galU (I8N54_19125).

## Reaction sequence 3
1. UDP-glucose => UDP-glucuronate. UDP-glucose + H2O + 2 NAD+ <=> UDP-glucuronate + 2 NADH + 2 H+ (R00286, EC 1.1.1.22). Catalysed by UDPglucose 6-dehydrogenase: I8N54_19900.
2. UDP-glucuronate <=> UDP-D-galacturonate (R01385, EC 5.1.3.6). Catalysed by UDP-glucuronate 4-epimerase: I8N54_19910.

## Reaction sequence 4
1. UDP-glucose <=> UDP-alpha-D-galactose (R00291, EC 5.1.3.2). Catalysed by UDP-glucose 4-epimerase: galE (I8N54_19130).
2. UDP-alpha-D-galactose <=> UDP-alpha-D-galactofuranose (R00505, EC 5.4.99.9). Catalysed by UDP-galactopyranose mutase: I8N54_20035.

## Reaction sequence 5 (genes listed for only part of it)
1. D-Ribulose 5-phosphate => D-Arabinose 5-phosphate. D-Arabinose 5-phosphate <=> D-Ribulose 5-phosphate (R01530, EC 5.3.1.13). Catalysed by arabinose-5-phosphate isomerase: I8N54_19180.
2. D-Arabinose 5-phosphate => 3-Deoxy-D-manno-octulosonate 8-phosphate. 3-Deoxy-D-manno-octulosonate 8-phosphate + Orthophosphate <=> Phosphoenolpyruvate + D-Arabinose 5-phosphate + H2O (R03254, EC 2.5.1.55). Catalysed by 2-dehydro-3-deoxyphosphooctonate aldolase (KDO 8-P synthase): kdsA (I8N54_16435).
3. 3-Deoxy-D-manno-octulosonate 8-phosphate => 3-Deoxy-D-manno-octulosonate. Reaction R03350. No gene is listed for this step.
4. 3-Deoxy-D-manno-octulosonate => CMP-3-deoxy-D-manno-octulosonate. CTP + 3-Deoxy-D-manno-octulosonate <=> Diphosphate + CMP-3-deoxy-D-manno-octulosonate (R03351, EC 2.7.7.38). Catalysed by 3-deoxy-manno-octulosonate cytidylyltransferase (CMP-KDO synthetase): I8N54_19115.

## Reaction sequence 6 (genes listed for only part of it)
1. 1,6-Anhydro-N-acetyl-beta-muramate => N-Acetylmuramic acid 6-phosphate. ATP + 1,6-Anhydro-N-acetyl-beta-muramate + H2O <=> ADP + N-Acetylmuramic acid 6-phosphate (R12755, EC 2.7.1.170). Catalysed by anhydro-N-acetylmuramic acid kinase: I8N54_09640.
2. N-Acetylmuramic acid 6-phosphate => N-Acetylmuramate. Reaction R11785. No gene is listed for this step.
3. N-Acetylmuramate => N-Acetylmuramic acid alpha-1-phosphate. N-Acetylmuramate + ATP <=> N-Acetylmuramic acid alpha-1-phosphate + ADP (R11024, EC 2.7.1.221). Catalysed by N-acetylmuramate 1-kinase: I8N54_18620.
4. N-Acetylmuramic acid alpha-1-phosphate => UDP-N-acetylmuramate. N-Acetylmuramic acid alpha-1-phosphate + UTP <=> UDP-N-acetylmuramate + Diphosphate (R11025, EC 2.7.7.99). Catalysed by N-acetyl-alpha-D-muramate 1-phosphate uridylyltransferase: I8N54_18625.

## Further reactions
* D-Mannose 6-phosphate <=> D-Mannose 1-phosphate (R01818, EC 5.4.2.8). Catalysed by phosphomannomutase: I8N54_19895.
* D-Glucose 1-phosphate => ADP-glucose. ATP + D-Glucose 1-phosphate <=> Diphosphate + ADP-glucose (R00948, EC 2.7.7.27). Catalysed by glucose-1-phosphate adenylyltransferase: glgC (I8N54_13875).
* alpha-D-Glucose 6-phosphate <=> D-Fructose 6-phosphate (R13199, EC 5.3.1.9). Catalysed by glucose-6-phosphate isomerase: pgi (I8N54_08445).
* UDP-glucose => UDP-6-sulfoquinovose. UDP-glucose + Sulfite <=> UDP-6-sulfoquinovose + H2O (R05775, EC 3.13.1.1). Catalysed by UDP-sulfoquinovose synthase: I8N54_19960.
* UDP-L-arabinose <=> UDP-L-arabinofuranose (R09009, EC 5.4.99.9). Catalysed by UDP-galactopyranose mutase: I8N54_20035.
* N-Acetyl-D-glucosamine => N-Acetyl-alpha-D-glucosamine 1-phosphate. N-Acetyl-D-glucosamine + ATP <=> N-Acetyl-alpha-D-glucosamine 1-phosphate + ADP (R08968, EC 2.7.1.162, 2.7.1.-). Catalysed by N-acetylmuramate 1-kinase: I8N54_18620.
* D-Fructose => D-Fructose 6-phosphate. ATP + D-Fructose <=> ADP + D-Fructose 6-phosphate (R00760, EC 2.7.1.4). Catalysed by fructokinase: I8N54_03545.

This pathway is Biosynthesis of nucleotide sugars - Pelagovum pacificum.
KEGG pathway ppaf01250
Class: Pathway map

## Modules complete in this genome
* UDP-Glc biosynthesis, Glc => UDP-Glc (M00549)
* UDP-GlcNAc biosynthesis, prokaryotes, Fru-6P => UDP-GlcNAc (M00909)
* UDP-MurNAc biosynthesis, Fru-6P => UDP-MurNAc (M00995)
* UDP-GlcA/GalA biosynthesis, UDP-Glc => UDP-GlcA => UDP-GalA (M00999)
* UDP-Galf biosynthesis, UDP-Glc => UDP-Galf (M01004)
